One subsystem of blankName (saracardoso/Metabolic_Models), a genome-scale metabolic model of Homo sapiens: 94 reactions and 109 genes.

1. MAR00448, EC 2.7.1.30
   ATP + glycerol -> ADP + H+ + sn-glycerol-3-phosphate  (mitochondria)
   Genes: GK5 or GK2 or GK or GK3
   Evidence: PMID 6316940
   KEGG R00847; MetaNetX MNXR100348

2. MAR00579, EC 2.3.1.15
   sn-glycerol-3-phosphate + acyl-CoA pool -> CoA + 1-acylglycerol-3P pool  (mitochondria)
   Genes: GPAM or GPAT3 or GPAT4 or GPAT2
   Evidence: PMID 12573444, 17170135, 17389595
   KEGG R00851

3. MAR00580, EC 2.3.1.51
   1-acylglycerol-3P pool + acyl-CoA pool -> CoA + phosphatidate-CL pool  (mitochondria)
   Genes: ABHD5 or AGPAT4 or MBOAT2 or AGPAT5 or AGPAT3 or AGPAT2 or MBOAT1 or LCLAT1 or AGPAT1
   Evidence: PMID 16620771
   KEGG R02241

4. MAR00581, EC 2.7.7.41
   CTP + H+ + phosphatidate-CL pool -> CDP-diacylglycerol-CL pool + PPi  (mitochondria)
   Genes: CDS2 or CDS1
   Evidence: PMID 1330695, 9115637

5. MAR00582, EC 2.7.8.5
   CDP-diacylglycerol-CL pool + sn-glycerol-3-phosphate -> CMP + H+ + PGP-CL pool  (mitochondria)
   Genes: PGS1
   Evidence: PMID 10799718, 12531542, 566612

6. MAR00584, EC 3.1.3.27
   H2O + PGP-CL pool -> PG-CL pool + Pi  (mitochondria)
   Evidence: PMID 10799718, 12531542, 566612 Closed in the default model.

7. MAR00586, EC 2.7.8.-
   CDP-diacylglycerol-CL pool + PG-CL pool -> CL pool + CMP + H+  (mitochondria)
   Genes: CRLS1
   Evidence: PMID 10799718, 12531542, 1550861, 566612, 7833797
   KEGG R02030; MetaNetX MNXR96794

8. MAR00481, EC 1.1.1.8
   DHAP + H+ + NADH -> NAD+ + sn-glycerol-3-phosphate  (peroxisome)
   Genes: GPD1L or GPD1
   Evidence: PMID 17045662, 7772607
   KEGG R00842; MetaNetX MNXR99876 Closed in the default model.

9. MAR00589, EC 2.3.1.51
   1-acylglycerol-3P pool + acyl-CoA pool -> CoA + phosphatidate-LD-PC pool  (cytosol)
   Genes: ABHD5 or AGPAT4 or MBOAT2 or AGPAT5 or AGPAT3 or AGPAT2 or MBOAT1 or LCLAT1 or AGPAT1
   Evidence: PMID 16620771
   KEGG R02241

10. MAR00597, EC 3.1.3.4
   H2O + phosphatidate-LD-PC pool -> 1,2-diacylglycerol-LD-PC pool + Pi  (cytosol)
   Genes: PLPP1 or LPIN2 or PLPPR2 or PLPPR4 or PLPPR3 or LPIN3 or LPIN1 or PLPP2 or PLPP5 or PLPP3 or PLPP4
   Evidence: PMID 8403799, 9370313
   KEGG R02239

11. MAR00625, EC 2.7.8.2
   1,2-diacylglycerol-LD-PC pool + CDP-choline -> CMP + H+ + PC-LD pool  (cytosol)
   Genes: CHPT1 or CEPT1
   Evidence: PMID 3029085, 6295501
   MetaNetX MNXR96592

12. MAR00623, EC 2.7.8.29
   PC-LD pool + serine -> choline + PS-LD pool  (cytosol)
   Genes: PTDSS1
   Evidence: PMID 10718344, 10600531
   KEGG R07377

13. MAR00636, EC 2.7.1.32
   ATP + choline -> ADP + H+ + phosphocholine  (cytosol)
   Genes: CHKB or CHKA
   Evidence: PMID 11964179, 1618328, 199433, 9370318
   Rhea 12838, 12837; KEGG R01021; MetaNetX MNXR96702 Closed in the default model.

14. MAR00638, EC 2.7.7.15
   CTP + H+ + phosphocholine -> CDP-choline + PPi  (cytosol)
   Genes: PCYT1B or PCYT1A
   Evidence: PMID 10480912, 2557076, 8385107, 9593753
   Rhea 18998, 18997; KEGG R01890; MetaNetX MNXR96686

15. MAR00468, EC 2.7.8.2
   1,2-diacylglycerol-bile-PC pool + CDP-choline -> bile-PC pool + CMP + H+  (cytosol)
   Genes: CHPT1 or CEPT1
   Evidence: PMID 3029085, 6295501
   MetaNetX MNXR96592

16. MAR08424, EC 3.1.3.75
   H2O + phosphocholine -> choline + Pi  (cytosol)
   Genes: PHOSPHO1
   Rhea 10493, 10492; KEGG R06871; MetaNetX MNXR96686 Closed in the default model.

17. MAR00640, EC 2.3.1.6
   acetyl-CoA + choline -> acetylcholine + CoA  (cytosol)
   Genes: CHAT
   Rhea 18822, 18821; KEGG R01023; MetaNetX MNXR96666 Closed in the default model.

18. MAR00641, EC 3.1.1.7, 3.1.1.8
   acetylcholine + H2O -> acetate + choline + H+  (cytosol)
   Genes: ACHE or BCHE
   Rhea 17562, 17561; KEGG R01026 Closed in the default model.

19. MAR00627, EC 4.1.1.65
   H+ + PS-LD pool -> CO2 + PE-LD pool  (cytosol)
   Genes: PISD
   KEGG R02055

20. MAR00622, EC 2.7.8.29
   PE-LD pool + serine -> ethanolamine + PS-LD pool  (cytosol)
   Genes: PTDSS2
   Evidence: PMID 15052332
   KEGG R07376; MetaNetX MNXR103291 Closed in the default model.

21. MAR00647, EC 4.3.1.7
   ethanolamine -> acetaldehyde + H+ + NH3  (cytosol)
   KEGG R00749; MetaNetX MNXR97968 Closed in the default model.

22. MAR00648, EC 2.7.1.82
   ATP + ethanolamine -> ADP + ethanolamine-phosphate + H+  (cytosol)
   Genes: CHKB or CHKA or ETNK1 or ETNK2
   Evidence: PMID 216713, 9370318
   KEGG R01468; MetaNetX MNXR97969

23. MAR00649, EC 3.1.3.75
   ethanolamine-phosphate + H2O -> ethanolamine + Pi  (cytosol)
   Genes: PHOSPHO1
   Evidence: PMID 14983068
   KEGG R06870; MetaNetX MNXR97976 Closed in the default model.

24. MAR00651, EC 2.7.7.14
   CTP + ethanolamine-phosphate + H+ -> CDP-ethanolamine + PPi  (cytosol)
   Genes: PCYT2
   Evidence: PMID 8385107
   Rhea 24593, 24592; KEGG R02038; MetaNetX MNXR102498

25. MAR00614, EC 2.7.8.1
   1,2-diacylglycerol-LD-PE pool + CDP-ethanolamine -> CMP + H+ + PE-LD pool  (cytosol)
   Genes: CEPT1 or SELENOI
   Evidence: PMID 17132865
   KEGG R02057; MetaNetX MNXR96611

26. MAR00642, EC 3.1.4.4
   H2O + PE-LD pool -> ethanolamine + H+ + phosphatidate-LD-PE pool  (cytosol)
   Genes: PLD1 or PLD3 or PLD2 or PLD4
   Evidence: PMID 1869526
   KEGG R02051 Closed in the default model.

27. MAR00598, EC 3.1.3.4
   H2O + phosphatidate-LD-PE pool -> 1,2-diacylglycerol-LD-PE pool + Pi  (cytosol)
   Genes: PLPP1 or LPIN2 or PLPPR2 or PLPPR4 or PLPPR3 or LPIN3 or LPIN1 or PLPP2 or PLPP5 or PLPP3 or PLPP4
   Evidence: PMID 8403799, 9370313
   KEGG R02239

28. MAR00643, EC 3.1.1.4
   H2O + PE-LD pool -> 1-acyl-PE pool + H+ + fatty acid pool  (cytosol)
   Genes: PLA2G10 or PLA2G3 or PLA2G4C or PLA2G4A or PLA2G2D or PLA2G12A or PLA2G5 or PLA2G12B or PLA2G2F or PLA2G4D or PLB1 or PLA2G4F or JMJD7-PLA2G4B or PLA2G1B or PLAAT3 or PLA2G6 or PLA2G2C or PLA2G4E or PLA2G2A or PLA2G2E or PLA2G4B
   KEGG R02053

29. MAR00644, EC 2.3.1.23
   1-acyl-PE pool + acyl-CoA pool -> CoA + PE-LD pool  (cytosol)
   Genes: LPCAT2 or LPCAT3 or LPCAT1 or LPCAT4
   KEGG R04480; MetaNetX MNXR108914

30. MAR00653, EC 2.1.1.17
   PE-LD pool + SAM -> H+ + PE-NME-LD pool + SAH  (cytosol)
   Genes: PEMT
   KEGG R02056; MetaNetX MNXR107293

31. MAR00654, EC 2.1.1.17
   PE-NME-LD pool + SAM -> H+ + PPE-NME2-LD pool + SAH  (cytosol)
   Genes: PEMT
   Evidence: PMID 12431977
   KEGG R03424; MetaNetX MNXR103445

32. MAR00657, EC 2.1.1.17
   PPE-NME2-LD pool + SAM -> H+ + PC-LD pool + SAH  (cytosol)
   Genes: PEMT
   Evidence: PMID 12431977
   KEGG R01320; MetaNetX MNXR103938

33. MAR00629, EC 3.1.4.4
   H2O + PC-LD pool -> choline + H+ + phosphatidate-LD-PC pool  (cytosol)
   Genes: PLD1 or PLD3 or PLD2 or PLD4 or PLD6
   Evidence: PMID 10425394, 10818442, 1869526
   KEGG R01310 Closed in the default model.

34. MAR00630, EC 3.1.1.4
   H2O + PC-LD pool -> 2-lysolecithin pool + H+ + fatty acid pool  (cytosol)
   Genes: PLA2G10 or PLA2G3 or PLA2G4C or PLA2G4A or PLA2G2D or PLA2G12A or PLA2G5 or PLA2G12B or PLA2G2F or PLA2G4D or PLB1 or PLA2G4F or JMJD7-PLA2G4B or PLA2G1B or PLAAT3 or PLA2G6 or PLA2G2C or PLA2G4E or PLA2G2A or PLA2G2E or PLA2G4B
   Evidence: PMID 11275266, 14744027, 7356635
   KEGG R01315 Closed in the default model.

35. MAR00632, EC 2.3.1.23
   2-lysolecithin pool + acyl-CoA pool -> CoA + PC-LD pool  (cytosol)
   Genes: LPCAT2 or LPCAT3 or LPCAT1 or LPCAT4
   KEGG R01318; MetaNetX MNXR106921

36. MAR00634, EC 2.3.1.43
   cholesterol + PC-LD pool -> 2-lysolecithin pool + cholesterol-ester pool  (cytosol)
   Genes: LCAT
   Evidence: PMID 4335615, 4340992, 9829992
   KEGG R02114; MetaNetX MNXR107314, MNXR124321

37. MAR00633, EC 3.1.1.5
   2-lysolecithin pool + H2O -> H+ + sn-glycerol-3-PC + fatty acid pool  (cytosol)
   Genes: LYPLA2 or PNPLA6 or PLA2G15 or LGALS13 or CLC or PLA2G4A or LYPLA1 or PNPLA7 or PNPLA8 or PLB1 or ASPG or CLCF1
   KEGG R02746 Closed in the default model.

38. MAR00635, EC 3.1.4.2
   H2O + sn-glycerol-3-PC -> choline + H+ + sn-glycerol-3-phosphate  (cytosol)
   Genes: GPCPD1
   KEGG R01030

39. MAR00483, EC 1.1.5.3
   sn-glycerol-3-phosphate [cytosol] + ubiquinone [mitochondria] -> DHAP [cytosol] + ubiquinol [mitochondria]
   Genes: GPD2
   Evidence: PMID 11955283, 2115809, 2923620, 3338458, 340460, 8401296, 8549872, 8579375, 9171333, 9244403, 9559543
   KEGG R00849; MetaNetX MNXR106713

40. MAR00478, EC 1.1.1.94
   DHAP + H+ + NADPH -> NADP+ + sn-glycerol-3-phosphate  (cytosol)
   Genes: GPD1
   Evidence: PMID 16460752
   Rhea 11094, 11092; KEGG R00844; MetaNetX MNXR99876 Closed in the default model.

41. MAR00482, EC 1.1.5.3
   FAD + sn-glycerol-3-phosphate -> DHAP + FADH2  (cytosol)
   Genes: GPD2
   KEGG R00848; MetaNetX MNXR99875

42. MAR00479, EC 1.1.1.8
   DHAP + H+ + NADH -> NAD+ + sn-glycerol-3-phosphate  (cytosol)
   Genes: GPD1L or GPD1
   Evidence: PMID 17045662, 7772607
   KEGG R00842; MetaNetX MNXR99876 Closed in the default model.

43. Phosphatidyl-CMP: Glycerophosphate Phosphatidyltransferase, EC 2.7.8.11
   sn-glycerol-3-phosphate + CDP-diacylglycerol-CL pool -> CMP + H+ + PGP-CL pool  (cytosol)
   Genes: PGS1
   Evidence: PMID 10799718
   MetaNetX MNXR102578 Closed in the default model.

44. Phosphatidylglycerol Phosphate Phosphatase (Homo Sapiens), EC 3.1.3.27
   H2O + PGP-CL pool -> Pi + PG-CL pool  (cytosol)
   Genes: PTPMT1
   Evidence: PMID 10799718
   MetaNetX MNXR102585

45. Cardiolipin Synthase (Homo Sapiens), EC 2.3.1.21
   PG-CL pool + CDP-diacylglycerol-CL pool -> CL pool + CMP + H+  (cytosol)
   Genes: CRLS1
   Evidence: PMID 10799718
   MetaNetX MNXR96795

46. MAR09805, EC 3.1.4.38
   H2O + sn-glycerol-3-PC -> glycerol + H+ + phosphocholine  (cytosol)
   Genes: ENPP6
   KEGG R02591; MetaNetX MNXR107601 Closed in the default model.

47. MAR00450, EC 2.7.1.30
   ATP + glycerol -> ADP + H+ + sn-glycerol-3-phosphate  (cytosol)
   Genes: GK5 or GK2 or GK or GK3
   Evidence: PMID 15845384, 6316940
   KEGG R00847; MetaNetX MNXR100348

48. Glycerophosphocholine Phosphodiesterase, EC 3.1.4.2
   H2O + sn-glycerol-3-PC -> choline + H+ + Glycerol 2-Phosphate  (cytosol)
   Genes: GPCPD1
   Evidence: PMID 182119, 3829393

49. MAR07597
   alkyl-glycerone-3-phosphate + 2 H+ + NADPH + fatty acid pool -> 2-acyl-1-alkyl-sn-glycero-3-phosphate + H2O + NADP+  (cytosol)
   MetaNetX MNXR95541

50. MAR00645, EC 3.1.1.5
   1-acyl-PE pool + H2O -> H+ + sn-glycerol-3-PE + fatty acid pool  (cytosol)
   Genes: LYPLA2 or PNPLA6 or PLA2G15 or LGALS13 or CLC or PLA2G4A or LYPLA1 or PNPLA7 or PNPLA8 or PLB1 or ASPG or CLCF1
   KEGG R03416

51. MAR00646, EC 3.1.4.2
   H2O + sn-glycerol-3-PE -> ethanolamine + H+ + sn-glycerol-3-phosphate  (cytosol)
   Genes: GPCPD1
   KEGG R01470; MetaNetX MNXR100411

52. MAR00615, EC 2.7.8.1
   1,2-diacylglycerol-LD-PS pool + CDP-ethanolamine -> CMP + H+ + PE-PS-LD pool  (cytosol)
   Genes: CEPT1 or SELENOI
   Evidence: PMID 17132865
   KEGG R02057; MetaNetX MNXR96611

53. MAR00616, EC 4.1.1.65
   CO2 + PE-PS-LD pool -> H+ + PS-LD pool  (cytosol)
   Genes: PISD
   Evidence: PMID 15052332, 6859873, 9211308
   KEGG R02055

54. MAR00660, EC 3.1.4.4
   H2O + PS-LD pool -> H+ + phosphatidate-LD-PS pool + serine  (cytosol)
   Genes: PLD1 or PLD3 or PLD2 or PLD4
   Evidence: PMID 11182251
   MetaNetX MNXR103867

55. MAR00599, EC 3.1.3.4
   H2O + phosphatidate-LD-PS pool -> 1,2-diacylglycerol-LD-PS pool + Pi  (cytosol)
   Genes: PLPP1 or LPIN2 or PLPPR2 or PLPPR4 or PLPPR3 or LPIN3 or LPIN1 or PLPP2 or PLPP5 or PLPP3 or PLPP4
   Evidence: PMID 8403799, 9370313
   KEGG R02239

56. MAR04627, EC 2.1.1.103
   ethanolamine-phosphate + SAM -> H+ + N-methylethanolamine-phosphate + SAH  (cytosol)
   Genes: CYP27A1
   Evidence: PMID 2403362
   KEGG R02037; MetaNetX MNXR105345 Closed in the default model.

57. MAR04838, EC 2.1.1.103
   N-methylethanolamine-phosphate + SAM -> 2 H+ + phosphodimethylethanolamine + SAH  (cytosol)
   Genes: CYP27A1
   Evidence: PMID 2403362
   KEGG R06868; MetaNetX MNXR105385 Closed in the default model.

58. MAR04839, EC 2.1.1.103
   phosphodimethylethanolamine + SAM -> phosphocholine + SAH  (cytosol)
   Genes: CYP27A1
   Evidence: PMID 2403362
   KEGG R06869; MetaNetX MNXR105386 Closed in the default model.

59. MAR00590, EC 2.3.1.51
   1-acylglycerol-3P pool + acyl-CoA pool -> CoA + phosphatidate-LD-PE pool  (cytosol)
   Genes: ABHD5 or AGPAT4 or MBOAT2 or AGPAT5 or AGPAT3 or AGPAT2 or MBOAT1 or LCLAT1 or AGPAT1
   Evidence: PMID 16620771
   KEGG R02241

60. MAR00591, EC 2.3.1.51
   1-acylglycerol-3P pool + acyl-CoA pool -> CoA + phosphatidate-LD-PS pool  (cytosol)
   Genes: ABHD5 or AGPAT4 or MBOAT2 or AGPAT5 or AGPAT3 or AGPAT2 or MBOAT1 or LCLAT1 or AGPAT1
   Evidence: PMID 16620771
   KEGG R02241

61. MAR00592, EC 2.3.1.51
   1-acylglycerol-3P pool + acyl-CoA pool -> CoA + phosphatidate-LD-PI pool  (cytosol)
   Genes: ABHD5 or AGPAT4 or MBOAT2 or AGPAT5 or AGPAT3 or AGPAT2 or MBOAT1 or LCLAT1 or AGPAT1
   Evidence: PMID 16620771
   KEGG R02241

62. MAR00600, EC 3.1.3.4
   H2O + phosphatidate-LD-PI pool -> 1,2-diacylglycerol-LD-PI pool + Pi  (cytosol)
   Genes: PLPP1 or LPIN2 or PLPPR2 or PLPPR4 or PLPPR3 or LPIN3 or LPIN1 or PLPP2 or PLPP5 or PLPP3 or PLPP4
   Evidence: PMID 8403799, 9370313
   KEGG R02239 Closed in the default model.

63. MAR00607, EC 2.7.7.41
   CDP-diacylglycerol-LD-PI pool + PPi <-> CTP + H+ + phosphatidate-LD-PI pool  (cytosol)
   Genes: CDS2 or CDS1
   Evidence: PMID 1330695, 9370329
   KEGG R01799

64. Phosphatidate Cytidylyltransferase, EC 2.7.7.41
   CTP + H+ + phosphatidate-LD-PI pool -> CDP-diacylglycerol-LD-PI pool + PPi  (cytosol)
   Genes: CDS2 or CDS1
   MetaNetX MNXR96563

65. MAR00610, EC 2.7.8.11
   CDP-diacylglycerol-LD-PI pool + inositol -> CMP + H+ + PI pool  (cytosol)
   Genes: CDIPT
   Evidence: PMID 9370331
   KEGG R01802; MetaNetX MNXR96527

66. MAR00593, EC 2.3.1.51
   1-acylglycerol-3P pool + acyl-CoA pool -> CoA + phosphatidate-LD-SM pool  (cytosol)
   Genes: ABHD5 or AGPAT4 or MBOAT2 or AGPAT5 or AGPAT3 or AGPAT2 or MBOAT1 or LCLAT1 or AGPAT1
   Evidence: PMID 16620771
   KEGG R02241

67. MAR00601, EC 3.1.3.4
   H2O + phosphatidate-LD-SM pool -> 1,2-diacylglycerol-LD-SM pool + Pi  (cytosol)
   Genes: PLPP1 or LPIN2 or PLPPR2 or PLPPR4 or PLPPR3 or LPIN3 or LPIN1 or PLPP2 or PLPP5 or PLPP3 or PLPP4
   Evidence: PMID 8403799, 9370313
   KEGG R02239

68. MAR00594, EC 2.3.1.51
   1-acylglycerol-3P-bile-PC pool + acyl-CoA-bile-PC pool -> CoA + phosphatidate-bile-PC pool  (cytosol)
   Genes: ABHD5 or AGPAT4 or MBOAT2 or AGPAT5 or AGPAT3 or AGPAT2 or MBOAT1 or LCLAT1 or AGPAT1
   Evidence: PMID 16620771
   KEGG R02241

69. MAR00602, EC 3.1.3.4
   H2O + phosphatidate-bile-PC pool -> 1,2-diacylglycerol-bile-PC pool + Pi  (cytosol)
   Genes: PLPP1 or LPIN2 or PLPPR2 or PLPPR4 or PLPPR3 or LPIN3 or LPIN1 or PLPP2 or PLPP5 or PLPP3 or PLPP4
   Evidence: PMID 15258914, 17463059
   KEGG R02239

70. MAR00613, EC 2.7.8.11
   CDP-diacylglycerol-LD-PI pool + inositol -> CMP + H+ + PI pool  (endoplasmic reticulum)
   Genes: CDIPT
   Evidence: PMID 9370331
   KEGG R01802

71. MAR07591, EC 1.1.1.2
   NADP+ + 1-acylglycerol-3P pool <-> acylglycerone-phosphate + H+ + NADPH  (cytosol)
   Genes: AKR1A1
   Evidence: PMID 7669785
   KEGG R02756

72. MAR07594, EC 2.5.1.26
   acylglycerone-phosphate + Hydroxy Alkyl Chain -> alkyl-glycerone-3-phosphate + H+ + fatty acid pool  (peroxisome)
   Genes: AGPS
   KEGG R04311; MetaNetX MNXR108801, MNXR95614

73. MAR07612, EC 3.1.1.47
   2-acetyl-1-alkyl-sn-glycero-3-phosphocholine + H2O -> 1-organyl-2-lyso-sn-glycero-3-phosphocholine + acetate + H+  (extracellular)
   Genes: PLA2G7
   KEGG R04452; MetaNetX MNXR102323, MNXR108896

74. MAR07755, EC 2.7.1.29
   ATP + glycerone -> ADP + DHAP + H+  (extracellular)
   Genes: TKFC
   KEGG R01011; MetaNetX MNXR97361

75. MAR08362, EC 2.3.1.6
   acetylcholine + CoA -> acetyl-CoA + choline  (nucleus)
   Genes: CHAT
   Rhea 18824, 18821; KEGG R01023; MetaNetX MNXR96685 Closed in the default model.

76. MAR08421, EC 3.1.1.7, 3.1.1.8
   acetylcholine + H2O -> acetate + choline + H+  (extracellular)
   Genes: ACHE or BCHE
   Rhea 17562, 17561; KEGG R01026; MetaNetX MNXR95261 Closed in the default model.

77. MAR08519, EC 3.1.1.47
   2-acetyl-1-alkyl-sn-glycero-3-phosphocholine + H2O -> 1-alkyl-2-lysoglycerol-3-phosphocholine + acetate + H+  (extracellular)
   Genes: PLA2G7
   KEGG R04452; MetaNetX MNXR102323

78. MAR08522
   1-radyl-2-acyl-sn-glycero-3-phosphocholine + H2O -> 1-alkyl-2-lysoglycerol-3-phosphocholine + H+ + fatty acid pool  (cytosol)
   MetaNetX MNXR102877 Closed in the default model.

79. MAR08521
   1-alkyl-2-lysoglycerol-3-phosphocholine + acetyl-CoA -> 2-acetyl-1-alkyl-sn-glycero-3-phosphocholine + CoA  (cytosol)
   Genes: LPCAT2 or LPCAT1 or LPCAT4
   KEGG R03437; MetaNetX MNXR102325

80. MAR07611, EC 3.1.1.47
   2-acetyl-1-alkyl-sn-glycero-3-phosphocholine + H2O -> 1-organyl-2-lyso-sn-glycero-3-phosphocholine + acetate + H+  (cytosol)
   Genes: PAFAH1B1 or PAFAH1B3 or PAFAH2 or ASPG or PAFAH1B2
   KEGG R04452; MetaNetX MNXR102323, MNXR108896 Closed in the default model.

81. MAR07613, EC 2.3.1.67
   1-organyl-2-lyso-sn-glycero-3-phosphocholine + acetyl-CoA -> 2-acetyl-1-alkyl-sn-glycero-3-phosphocholine + CoA  (cytosol)
   Genes: LPCAT2 or LPCAT1
   KEGG R03437; MetaNetX MNXR102325, MNXR108169

82. MAR08518, EC 3.1.1.47
   2-acetyl-1-alkyl-sn-glycero-3-phosphocholine + H2O -> 1-alkyl-2-lysoglycerol-3-phosphocholine + acetate + H+  (cytosol)
   Genes: PAFAH1B1 or PAFAH1B3 or PAFAH2 or ASPG or PAFAH1B2
   KEGG R04452; MetaNetX MNXR102323 Closed in the default model.

83. RE3378C, EC 1.14.14.1
   1-alkyl-2-lysoglycerol-3-phosphocholine + H2O -> choline + H+ + 1-Alkyl-Sn-Glycerol 3-Phosphate  (cytosol) Closed in the default model.

84. RE3039C
   acetyl-CoA + 1-Alkyl-Sn-Glycerol 3-Phosphate <-> CoA + 1-Alkyl-2-Acetyl-Sn-Glycerol 3-Phosphate  (cytosol)

85. Alkylacetylglycerophosphatase, EC 3.1.3.59
   H2O + 1-Alkyl-2-Acetyl-Sn-Glycerol 3-Phosphate <-> 1-alkyl-2-acetyl-sn-glycerol + Pi  (cytosol)
   Evidence: PMID 8786821

86. MAR08523, EC 3.1.4.4
   H2O + PC-LD pool -> choline + H+ + phosphatidate-LD-PC pool  (Golgi apparatus)
   Genes: PLD1 or PLD3 or PLD2 or PLD4
   KEGG R01310; MetaNetX MNXR102408 Closed in the default model.

87. Phosphatidate Cytidylyltransferase, EC 2.7.7.41
   CTP + H+ + phosphatidate-LD-PI pool -> PPi + CDP-diacylglycerol-LD-PI pool  (mitochondria)
   Genes: CDS2 or CDS1
   MetaNetX MNXR96563

88. Diacylglycerol Phosphate Kinase (Homo Sapiens), EC 2.7.1.107
   1,2-diacylglycerol-LD-TAG pool + ATP <-> ADP + H+ + phosphatidate-LD-TAG pool  (nucleus)
   Genes: DGKZ or DGKI
   MetaNetX MNXR97113

89. Phosphatidylethanolamine N-Methyltransferase, EC 2.1.1.17
   PE-LD pool + 3 SAM -> 3 H+ + PC-LD pool + 3 SAH  (endoplasmic reticulum)
   Genes: PEMT
   Evidence: PMID 9989271
   MetaNetX MNXR102503

90. MAR08525, EC 3.1.4.4
   H2O + PC-LD pool -> choline + H+ + phosphatidate-LD-PC pool  (endoplasmic reticulum)
   Genes: PLD1 or PLD3 or PLD2 or PLD4
   KEGG R01310; MetaNetX MNXR102408 Closed in the default model.

91. Phosphatidylserine Decarboxylase, EC 4.1.1.65
   H+ + PS-LD pool -> CO2 + PE-LD pool  (mitochondria)
   Genes: PISD
   Evidence: PMID 15052331, 9370338
   MetaNetX MNXR103241

92. Phosphatidylethanolamine N-Methyltransferase, EC 2.1.1.17
   PE-LD pool + 3 SAM -> 3 H+ + 3 SAH + PC-LD pool  (mitochondria)
   Genes: PEMT
   Evidence: PMID 9989271
   MetaNetX MNXR102503

93. Choline Phosphatase, EC 3.1.4.4
   H2O + PC-LD pool -> choline + H+ + phosphatidate-LD-PC pool  (mitochondria)
   Genes: PLD1
   Evidence: PMID 11481335, 8530346
   MetaNetX MNXR102408

94. Alcohol Dehydrogenase (NADP+), EC 1.1.1.2
   alkyl-glycerone-3-phosphate + H+ + NADPH -> NADP+ + 1-Alkyl-Sn-Glycerol 3-Phosphate  (cytosol)
   Genes: AKR1A1
   Evidence: PMID 3615425

Genes: GK5, GK2, GK, GK3, CHPT1, CEPT1, GPD1, GPD1L, GPD2, GPAM, GPAT3, GPAT4, GPAT2, ABHD5, AGPAT4, MBOAT2, AGPAT5, AGPAT3, AGPAT2, MBOAT1, LCLAT1, AGPAT1, CDS2, CDS1, PGS1, CRLS1, PLPP1, LPIN2, PLPPR2, PLPPR4, PLPPR3, LPIN3, LPIN1, PLPP2, PLPP5, PLPP3, PLPP4, CDIPT, SELENOI, PISD, PTDSS2, PTDSS1, PLD1, PLD3, PLD2, PLD4, PLD6, PLA2G10, PLA2G3, PLA2G4C, PLA2G4A, PLA2G2D, PLA2G12A, PLA2G5, PLA2G12B, PLA2G2F, PLA2G4D, PLB1, PLA2G4F, JMJD7-PLA2G4B, PLA2G1B, PLAAT3, PLA2G6, PLA2G2C, PLA2G4E, PLA2G2A, PLA2G2E, PLA2G4B, LPCAT2, LPCAT3, LPCAT1, LPCAT4, LYPLA2, PNPLA6, PLA2G15, LGALS13, CLC, LYPLA1, PNPLA7, PNPLA8, ASPG, CLCF1, LCAT, GPCPD1, CHKB, CHKA, PCYT1B, PCYT1A, CHAT, ACHE, BCHE, ETNK1, ETNK2, PHOSPHO1, PCYT2, PEMT, CYP27A1, AKR1A1, AGPS, PAFAH1B1, PAFAH1B3, PAFAH2, PAFAH1B2, PLA2G7, TKFC, ENPP6, DGKZ, DGKI, PTPMT1

Subsystem: Glycerophospholipid metabolism